28035.9 (emmamglass/PATHGENN): Fatty Acid Degradation
Organism: Staphylococcus lugdunensis
4 reactions and 9 genes.
The model file names no subsystems; reactions are grouped by the subsystem or pathway that their identifiers have in BiGG, VMH, KEGG or MetaCyc, so a group may be only a fragment of its pathway.
Identifiers like slg:SLGD_02225 are KEGG genes, often of other species, which seem to stand in for this genome's matching genes.

reaction | equation | compartment | EC | gene rule | PMID
rxn05871_c: primary_alcohol:NAD+ oxidoreductase | 1-Alcohol + NAD <=> NADH + H+ + RCHO | cytosol | 1.1.1.1, 1.1.1.71 | slg:SLGD_02225 or std:SPPN_10495 or reh:H16_B1699 | -
rxn15053_c: Aldehyde:NAD+ oxidoreductase | H2O + NAD + RCHO <=> Fatty acid + NADH + 2 H+ | cytosol | 1.2.1.3, 1.2.1.5 | slg:SLGD_00902 or slg:SLGD_00479 or slg:SLGD_01007 | -
rxn31210_c: Acetyl-Coa C-Acyltransferase, Putative / 3-Ketoacyl-Coa Thiolase, Putative | 2 Acetyl-CoA <=> Acetoacetyl-CoA + CoA | cytosol | 2.3.1.9 | slg:SLGD_01667 or slg:SLGD_00447 | -
rxn34630_c: Probable Enoyl-Coa Hydratase/Isomerase | Crotonyl-CoA + H2O <=> (S)-3-Hydroxybutyryl-CoA | cytosol | 4.2.1.-, 4.2.1.17, 4.2.1.55 | dex:HWD60_13890 | -